iGEL601 (margu2/iGEL604-GEM): Riboflavin metabolism
Organism: an organism or community that the file does not name
9 reactions and 6 genes.
The model file names no subsystems; reactions are grouped by the subsystem or pathway that their identifiers have in BiGG, VMH, KEGG or MetaCyc, so a group may be only a fragment of its pathway.

1. GTP 7,8-8,9-dihydrolase (diphosphate-forming) (R00425)
   3 H2O + GTP => Diphosphate + Formate + 2 H+ + 2,5-Diamino-6-(5-phospho-D-ribosylamino)pyrimidin-4(3H)-one
   Genes: IB49_03265
   KEGG R00425

2. 2,5-Diamino-6-hydroxy-4-(5-phosphoribosylamino)-pyrimidine 2-aminohydrolase (R03459)
   H2O + 2,5-Diamino-6-(5-phospho-D-ribosylamino)pyrimidin-4(3H)-one <=> Ammonia + 5-Amino-6-(5'-phosphoribosylamino)uracil
   Genes: IB49_03275
   KEGG R03459

3. 5-amino-6-(5-phosphoribitylamino)uracil:NADP+ 1'-oxidoreductase (R03458)
   NADP+ + 5-Amino-6-(5'-phospho-D-ribitylamino)uracil <=> NADPH + H+ + 5-Amino-6-(5'-phosphoribosylamino)uracil
   Genes: IB49_03275
   KEGG R03458

4. 5-amino-6-(5-phospho-D-ribitylamino)uracil phosphohydrolase (R07280)
   H2O + 5-Amino-6-(5'-phospho-D-ribitylamino)uracil => Orthophosphate + 5-Amino-6-(1-D-ribitylamino)uracil
   Genes: IB49_14025
   KEGG R07280

5. 5-amino-6-(D-ribitylamino)uracil butanedionetransferase (R04457)
   5-Amino-6-(1-D-ribitylamino)uracil + L-3,4-Dihydroxybutan-2-one 4-phosphate => 2 H2O + Orthophosphate + H+ + 6,7-Dimethyl-8-(D-ribityl)lumazine
   Genes: IB49_03260
   KEGG R04457

6. 6,7-Dimethyl-8-(1-D-ribityl)lumazine:6,7-dimethyl-8-(1-D-ribityl)lumazine 2,3-butanediyltransferase (R00066)
   H+ + 2 6,7-Dimethyl-8-(D-ribityl)lumazine => Riboflavin + 5-Amino-6-(1-D-ribitylamino)uracil
   Genes: IB49_03270
   KEGG R00066

7. ATP:riboflavin 5'-phosphotransferase (R00549)
   ATP + Riboflavin => ADP + FMN + H+
   Genes: IB49_16565
   KEGG R00549

8. ATP:FMN adenylyltransferase (R00161)
   ATP + FMN + H+ => Diphosphate + FAD
   Genes: IB49_16565
   KEGG R00161

9. D-ribulose 5-phosphate formate-lyase (L-3,4-dihydroxybutan-2-one 4-phosphate-forming) (R07281)
   D-Ribulose 5-phosphate => Formate + H+ + L-3,4-Dihydroxybutan-2-one 4-phosphate
   Genes: IB49_03265
   KEGG R07281